Cardiolipin Biosynthesis CL(10:0/14:1(11Z)/16:0/24:1(9Z)) (PW004332)

Organism: Saccharomyces cerevisiae S288C
Source: YMDB

Proteins
Probable 1-acyl-sn-glycerol-3-phosphate acyltransferase (SLC1, YDL052C, P33333); Glycerol-3-phosphate O-acyltransferase 1 (GPT1, YBL011W, P32784); Glycerol-3-phosphate O-acyltransferase 2 (GPT2, YKR067W, P36148); Lysophospholipid acyltransferase (ALE1, YOR175C, Q08548); CDP-diacylglycerol--glycerol-3-phosphate 3-phosphatidyltransferase (PGS1, YCL004W, P25578); Phosphatidate cytidylyltransferase (CDS1, YBR029C, P38221); Cardiolipin synthase (CRD1, YDL142C, Q07560); Lipase 5 (TGL5, YOR081C, Q12043); Lipase 4 (TGL4, YKR089C, P36165); Phosphatidylglycerophosphatase GEP4, mitochondrial (GEP4, YHR100C, P38812); Taz1p (N1NWI7); Cld1p (N1P9W4); Mitochondrial distribution and morphology protein 35 (MDM35, YKL053C-A, O60200); Mitochondrial distribution and morphology protein 10 (MDM10, YAL010C, P18409); Maintenance of mitochondrial morphology protein 1 (MMM1, YLL006W, P41800); Mitochondrial distribution and morphology protein 34 (MDM34, YGL219C, P53083); Phosphatidate cytidylyltransferase, mitochondrial (TAM41, YGR046W, P53230); Protein UPS1, mitochondrial (UPS1, YLR193C, Q05776); Lysophosphatidic acid:oleoyl-CoA acyltransferase 1 (LOA1, YPR139C, Q06508); Mitochondrial distribution and morphology protein 12 (MDM12, YOL009C, Q92328)

Metabolites
Coenzyme A; Glycerol 3-phosphate; Pyrophosphate; LPA(16:0/0:0); Cytidine triphosphate; Palmityl-CoA; Dihydroxyacetone phosphate; Cytidine monophosphate; NADPH; NADP; hexadec-2-enoyl-CoA; palmitoyl-CoA; hydron; water; phosphate; PA(16:0/16:1(9Z)); CL(10:0/14:1(11Z)/16:0/24:1(9Z)); 1-MLCL(0:0/16:0/16:0/16:0); 2-MLCL(16:0/16:0/16:0/0:0); CDP-DG(10:0/14:1(11Z)); CDP-DG(16:0/24:1(9Z)); PA(10:0/14:1(11Z)); PGP(16:0/16:0); PG(16:0/16:0); Glycerone phosphate

Reactions of these enzymes among the pathway's metabolites
1. PA(10:0/14:1(11Z)) + Hydrogen Ion + Cytidine triphosphate => Pyrophosphate + CDP-DG(10:0/14:1(11Z)); enzyme: Phosphatidate cytidylyltransferase (CDS1), Phosphatidate cytidylyltransferase, mitochondrial (TAM41)
2. CDP-DG(10:0/14:1(11Z)) + Glycerol 3-phosphate => PGP(16:0/16:0) + Hydrogen Ion + Cytidine monophosphate; enzyme: CDP-diacylglycerol--glycerol-3-phosphate 3-phosphatidyltransferase (PGS1)
3. PGP(16:0/16:0) + water => phosphate + PG(16:0/16:0); enzyme: Phosphatidylglycerophosphatase GEP4, mitochondrial (GEP4)
4. PG(16:0/16:0) + CDP-DG(16:0/24:1(9Z)) => Cytidine monophosphate + Hydrogen Ion + CL(10:0/14:1(11Z)/16:0/24:1(9Z)); enzyme: Cardiolipin synthase (CRD1)
5. CL(10:0/14:1(11Z)/16:0/24:1(9Z)) => 1-MLCL(0:0/16:0/16:0/16:0); enzyme: Cld1p (N1P9W4)
6. 2-MLCL(16:0/16:0/16:0/0:0) => CL(10:0/14:1(11Z)/16:0/24:1(9Z)); enzyme: Taz1p (N1NWI7)